AGORA2 Escherichia coli P0302308 4, a genome-scale metabolic model of Escherichia coli P0302308 4: subsystems with one or two reactions

Carbon fixation pathways in prokaryotes
- 3-hydroxypropanoyl-CoA(4-) <-> Water + acryloyl-CoA(4-) in the cytosol. 3-Hydroxypropionyl-CoA hydro-lyase, encoded by ECP03023084_RS10040 or ECP03023084_RS02865.

Benzoate degradation
- Coenzyme A + 3-Oxoadipyl-CoA -> Acetyl-CoA + Succinyl-CoA in the cytosol. 3-oxoadipyl-CoA thiolase (EC 2.3.1.174), no gene assigned.

Aminobenzoate degradation
- 4-nitrophenyl phosphate(2-) + Water -> proton + hydrogenphosphate + 4-Hydroxynitrobenzene, p-Nitrophenol in the cytosol. 4-Nitrophenyl phosphate phosphohydrolase (EC 3.1.3.1, 3.1.3.2, 3.1.3.41), encoded by ECP03023084_RS19535.
- Benzamide + Water -> benzoate + Ammonium in the cytosol. Acylamide aminohydrolase (EC 3.5.1.4), encoded by ECP03023084_RS20255.

Beta-alanine metabolism
- 4-Aminobutanal + Water + Nicotinamide adenine dinucleotide -> 4-Aminobutanoate + 2 proton + Nicotinamide adenine dinucleotide - reduced in the cytosol. Aminobutyraldehyde Dehydrogenase (EC 1.2.1.-, 1.2.1.19, 1.2.1.3), encoded by ECP03023084_RS14365.
- L-aspartate + proton -> beta-alanine + Carbon dioxide in the cytosol. Aspartate 1-Decarboxylase (EC 4.1.1.11, 4.1.1.15), encoded by 1116156.3.694.peg.

Transport, extracellular
- Benzamide [extracellular space] <-> Benzamide [periplasm]. Benzamide diffusion extracellular to periplasm, no gene assigned.

Biosynthesis of siderophore group nonribosomal peptides
- Water + Isochorismate -> 2,3-Dihydro-2,3-dihydroxybenzoate + Pyruvate in the cytosol. isochorismatase (EC 3.3.2.1), encoded by ECP03023084_RS18610.
- 2,3-Dihydro-2,3-dihydroxybenzoate + Nicotinamide adenine dinucleotide <-> 2,3-Dihydroxybenzoate + proton + Nicotinamide adenine dinucleotide - reduced in the cytosol. 2,3-dihydro-2,3-dihydroxybenzoate dehydrogenase (EC 1.3.1.28), encoded by ECP03023084_RS18605.

Nucleotide sugar metabolism
- dTTP + D-Glucose 1-phosphate + proton -> dTDP-glucose(2-) + Diphosphate in the cytosol. Glucose-1-Phosphate Thymidylyltransferase (EC 2.7.7.24), encoded by ECP03023084_RS03145 or ECP03023084_RS19665 or ECP03023084_RS11505.
- dTDP-glucose(2-) -> dTDP-4-dehydro-6-deoxy-alpha-D-glucose(2-) + Water in the cytosol. DTDPglucose 4, 6-Dehydratase (EC 4.2.1.46), encoded by ECP03023084_RS03150 or ECP03023084_RS11495.

Heparan sulfate degradation
- Water + Lactulose -> D-Fructose + D-Galactose in the cytosol. B-galactosidase (Lactulose), encoded by 1116156.3.912_12.peg.

tRNA Charging
- L-Glutamyl-tRNA(Glu) + proton + Nicotinamide adenine dinucleotide phosphate - reduced -> L-Glutamate 1-semialdehyde + Nicotinamide adenine dinucleotide phosphate + tRNA (Glu) in the cytosol. glutamyl-tRNA reductase (EC 1.2.1.70), encoded by ECP03023084_RS15350.
- ATP + L-glutamate + tRNA (Glu) -> AMP + L-Glutamyl-tRNA(Glu) + Diphosphate in the cytosol. Glutamyl-tRNA synthetase (EC 6.1.1.17), encoded by ECP03023084_RS09825.

Miscellaneous
- Carbon dioxide + Water <-> proton + Bicarbonate in the cytosol. Carboxylic Acid Dissociation (EC 4.2.1.1), encoded by ECP03023084_RS19760 or ECP03023084_RS20835.

Squalene and cholesterol synthesis
- Isopentenyl diphosphate <-> Dimethylallyl diphosphate in the cytosol. Isopentenyl-Diphosphate D-Isomerase (EC 5.3.3.2), encoded by ECP03023084_RS07510.

Oxidative phosphorylation
- Water + Diphosphate -> proton + 2 hydrogenphosphate in the cytosol. Inorganic Diphosphatase (EC 3.6.1.1), encoded by ECP03023084_RS01055.

Lipoate metabolism
- ATP + Lipoate <-> lipoyl-AMP(1-) + Diphosphate in the cytosol. RE1944 (EC 2.3.1.65), encoded by ECP03023084_RS30545 or ECP03023084_RS30540.

Selenoamino acid metabolism
- ATP + Water + Selenide -> AMP + hydrogenphosphate + Selenophosphate in the cytosol. Selenophosphate Synthase (EC 2.7.9.3), encoded by ECP03023084_RS12865.

Naphthalene degradation
- Naphthyl-2-methyl-succinic acid + Succinyl-CoA <-> Naphthyl-2-methyl-succinyl-CoA + Succinate in the cytosol. Acetyl-CoA:acetoacetyl-CoA transferase, alpha subunit (EC 2.8.3.8) (EC 2.8.3.-), encoded by ECP03023084_RS13200 and ECP03023084_RS13200.